filtered-Reactions.tbl (DriesClose/Validation-PaRMMoSaHN): gondoate biosynthesis (anaerobic)
Organism: an organism or community that the file does not name
32 reactions and 5 genes.

reaction | equation | compartment | EC | gene rule | PMID
rxn05322_c0: Butyryl-[acyl-carrier protein]:malonyl-CoA C-acyltransferase(decarboxylating, oxoacyl- and enoyl-reducing) | H+ + NADH + But-2-enoyl-[acyl-carrier protein] → NAD + Butyryl-ACP | cytosol | 1.3.1.9 | HFBJIN_05815 or HFBJIN_05820 | -
rxn05346_c0: butyryl-[acyl-carrier protein]:malonyl-[acyl-carrier-protein] C-acyltransferase (decarboxylating) | H+ + Butyryl-ACP + Malonyl-acyl-carrierprotein- → CO2 + 3-Oxohexanoyl-[acp] + ACP | cytosol | 2.3.1.179, 2.3.1.41 | HFBJIN_05810 or HFBJIN_05820 or HFBJIN_05830 or HFBJIN_20365 | -
rxn05323_c0: Tetradecanoyl-[acyl-carrier protein]:malonyl-CoA C-acyltransferase(decarboxylating, oxoacyl- and enoyl-reducing) | H+ + NADH + (2E)-Tetradecenoyl-[acp] → NAD + Myristoyl-ACP | cytosol | 1.3.1.9 | HFBJIN_05815 or HFBJIN_05820 | -
rxn05344_c0: Tetradecanoyl-[acyl-carrier protein]:malonyl-[acyl-carrier-protein] C-acyltransferase (decarboxylating) | H+ + Myristoyl-ACP + Malonyl-acyl-carrierprotein- → CO2 + 3-oxohexadecanoyl-acp + ACP | cytosol | 2.3.1.179, 2.3.1.41 | HFBJIN_05810 or HFBJIN_05820 or HFBJIN_05830 or HFBJIN_20365 | -
rxn05324_c0: Dodecanoyl-[acyl-carrier protein]:malonyl-CoA C-acyltransferase(decarboxylating, oxoacyl- and enoyl-reducing) | H+ + NADH + (2E)-Dodecenoyl-[acp] → NAD + Dodecanoyl-ACP | cytosol | 1.3.1.9 | HFBJIN_05815 or HFBJIN_05820 | -
rxn05345_c0: dodecanoyl-[acyl-carrier-protein]:malonyl-[acyl-carrier-protein] C-acyltransferase (decarboxylating) | H+ + Dodecanoyl-ACP + Malonyl-acyl-carrierprotein- → CO2 + 3-oxotetradecanoyl-acp + ACP | cytosol | 2.3.1.179, 2.3.1.41 | HFBJIN_05810 or HFBJIN_05820 or HFBJIN_05830 or HFBJIN_20365 | -
rxn05325_c0: Octanoyl-[acyl-carrier protein]:malonyl-CoA C-acyltransferase(decarboxylating, oxoacyl- and enoyl-reducing) | H+ + NADH + (2E)-Octenoyl-[acp] → NAD + Octanoyl-ACP | cytosol | 1.3.1.9 | HFBJIN_05815 or HFBJIN_05820 | -
rxn05343_c0: Octanoyl-[acyl-carrier protein]:malonyl-[acyl-carrier-protein] C-acyltransferase (decarboxylating) | H+ + Octanoyl-ACP + Malonyl-acyl-carrierprotein- → CO2 + 3-oxodecanoyl-acp + ACP | cytosol | 2.3.1.179, 2.3.1.41 | HFBJIN_05810 or HFBJIN_05820 or HFBJIN_05830 or HFBJIN_20365 | -
rxn05326_c0: Hexanoyl-[acyl-carrier protein]:malonyl-CoA C-acyltransferase(decarboxylating, oxoacyl- and enoyl-reducing) | H+ + NADH + (2E)-Hexenoyl-[acp] → NAD + Hexanoyl-ACP | cytosol | 1.3.1.9 | HFBJIN_05815 or HFBJIN_05820 | -
rxn05350_c0: hexanoyl-[acyl-carrier protein]:malonyl-[acyl-carrier-protein] C-acyltransferase (decarboxylating) | H+ + Hexanoyl-ACP + Malonyl-acyl-carrierprotein- → CO2 + 3-oxooctanoyl-acp + ACP | cytosol | 2.3.1.179, 2.3.1.41 | HFBJIN_05810 or HFBJIN_05820 or HFBJIN_05830 or HFBJIN_20365 | -
rxn05327_c0: Decanoyl-[acyl-carrier protein]:malonyl-CoA C-acyltransferase(decarboxylating, oxoacyl- and enoyl-reducing) | H+ + NADH + (2E)-Decenoyl-[acp] → NAD + Decanoyl-ACP | cytosol | 1.3.1.9 | HFBJIN_05815 or HFBJIN_05820 | -
rxn05348_c0: Decanoyl-[acyl-carrier protein]:malonyl-[acyl-carrier-protein] C-acyltransferase (decarboxylating) | H+ + Decanoyl-ACP + Malonyl-acyl-carrierprotein- → CO2 + 3-oxododecanoyl-acp + ACP | cytosol | 2.3.1.179, 2.3.1.41 | HFBJIN_05810 or HFBJIN_05820 or HFBJIN_05830 or HFBJIN_20365 | -
rxn05328_c0: Hexadecanoyl-[acyl-carrier protein]:malonyl-CoA C-acyltransferase(decarboxylating, oxoacyl- and enoyl-reducing) | H+ + NADH + (2E)-Hexadecenoyl-[acp] → NAD + hexadecanoyl-acp | cytosol | 1.3.1.9 | HFBJIN_05815 or HFBJIN_05820 | -
rxn05994_c0: acyl-[acyl-carrier-protein]:NAD+ oxidoreductase | H+ + NADH + trans-2,3-Dehydroacyl-[acyl-carrier protein] → NAD + Acyl-[acyl-carrier protein] | cytosol | 1.3.1.9 | HFBJIN_05815 | -
rxn07579_c0: rxn07579 | H+ + NADH + (2E)-Octadecenoyl-[acp] → NAD + Stearoyl-[acyl-carrier protein] | cytosol | 1.3.1.9 | HFBJIN_05815 | -
rxn07997_c0: 3-oxoacyl-[acyl-carrier-protein] synthase (n-C12:1) | H+ + Malonyl-acyl-carrierprotein- + cis-dec-3-enoyl-[acyl-carrier protein] → CO2 + ACP + 3-oxo-cis-dodec-5-enoyl-[acyl-carrier protein] | cytosol | 2.3.1.179, 2.3.1.41 | HFBJIN_05830 or HFBJIN_20365 | -
rxn08386_c0: enoyl-[acyl-carrier-protein] reductase (NADH) (n-C12:1) | H+ + NADH + trans-3-cis-5-dodecenoyl-[acyl-carrier protein] ⇌ NAD + cis-dodec-5-enoyl-[acyl-carrier protein] | cytosol | 1.3.1.9 | HFBJIN_05815 | -
rxn07998_c0: 3-oxoacyl-[acyl-carrier-protein] synthase (n-C14:1) | H+ + Malonyl-acyl-carrierprotein- + cis-dodec-5-enoyl-[acyl-carrier protein] → CO2 + ACP + 3-oxo-cis-myristol-7-eoyl-[acyl-carrier protein] | cytosol | 2.3.1.179, 2.3.1.41 | HFBJIN_05830 or HFBJIN_20365 | -
rxn08390_c0: enoyl-[acyl-carrier-protein] reductase (NADH) (n-C14:1) | H+ + NADH + trans-3-cis-7-myristoleoyl-[acyl-carrier protein] ⇌ NAD + Tetradecenoyl-ACP | cytosol | 1.3.1.9 | HFBJIN_05815 | -
rxn08000_c0: 3-oxoacyl-[acyl-carrier-protein] synthase (n-C16:1) | H+ + Malonyl-acyl-carrierprotein- + Tetradecenoyl-ACP → CO2 + ACP + 3-oxo-cis-palm-9-eoyl-[acyl-carrier protein] | cytosol | 2.3.1.179, 2.3.1.41 | HFBJIN_05830 or HFBJIN_20365 | -
rxn08392_c0: trans hexadecenoyl-[acp] reductase | H+ + NADH + (2E)-Hexadecenoyl-[acp] → NAD + Palmitoyl-ACP | cytosol | 1.3.1.9 | HFBJIN_05815 | -
rxn08001_c0: 3-oxoacyl-[acyl-carrier-protein] synthase (n-C18:0) | H+ + Malonyl-acyl-carrierprotein- + Palmitoyl-ACP → CO2 + ACP + 3-Oxooctadecanoyl-[acyl-carrier protein] | cytosol | 2.3.1.179, 2.3.1.41 | HFBJIN_05830 or HFBJIN_20365 | -
rxn08394_c0: enoyl-[acyl-carrier-protein] reductase (NADH) (n-C16:1) | H+ + NADH + trans-3-cis-9-palmitoleoyl-[acyl-carrier protein] ⇌ NAD + Hexadecenoyl-ACP | cytosol | 1.3.1.9 | HFBJIN_05815 | -
rxn08002_c0: 3-oxoacyl-[acyl-carrier-protein] synthase (n-C18:1) | H+ + Malonyl-acyl-carrierprotein- + Hexadecenoyl-ACP → CO2 + ACP + 3-oxo-cis-vacc-11-enoyl-[acyl-carrier protein] | cytosol | 2.3.1.179, 2.3.1.41 | HFBJIN_05830 or HFBJIN_20365 | -
rxn08398_c0: enoyl-[acyl-carrier-protein] reductase (NADH) (n-C18:1) | H+ + NADH + trans-3-cis-11-vacceoyl-[acyl-carrier protein] ⇌ NAD + Octadecenoyl-ACP | cytosol | 1.3.1.9 | HFBJIN_05815 | -
rxn13667_c0: b-ketoacyl synthetase (Iso-C14:0) | 12 H+ + 8 NADPH + 4 Malonyl-acyl-carrierprotein- + Iso-C6:0 ACP → 4 H2O + 4 CO2 + 8 NADP + 4 ACP + Iso-C14:0 ACP | cytosol | 2.3.1.179, 2.3.1.41 | HFBJIN_05830 or HFBJIN_20365 | -
rxn13668_c0: b-ketoacyl synthetase (Iso-C15:0) | 12 H+ + 8 NADPH + 4 Malonyl-acyl-carrierprotein- + Iso-C7:0 ACP → 4 H2O + 4 CO2 + 8 NADP + 4 ACP + iso-C15:0 ACP | cytosol | 2.3.1.179, 2.3.1.41 | HFBJIN_05830 or HFBJIN_20365 | -
rxn13669_c0: b-ketoacyl synthetase (C15:0) | 15 H+ + 10 NADPH + 5 Malonyl-acyl-carrierprotein- + Fatty Acid (n-C5:0 ACP) → 5 H2O + 5 CO2 + 10 NADP + 5 ACP + pentadecanoyl-ACP (n-C15:0ACP) | cytosol | 2.3.1.179, 2.3.1.41 | HFBJIN_05830 or HFBJIN_20365 | -
rxn13671_c0: b-ketoacyl synthetase (Iso-C16:0) | 15 H+ + 10 NADPH + 5 Malonyl-acyl-carrierprotein- + Iso-C6:0 ACP → 5 H2O + 5 CO2 + 10 NADP + 5 ACP + Iso-C16:0 ACP | cytosol | 2.3.1.179, 2.3.1.41 | HFBJIN_05830 or HFBJIN_20365 | -
rxn13673_c0: b-ketoacyl synthetase (C17:0) | 18 H+ + 12 NADPH + 6 Malonyl-acyl-carrierprotein- + Fatty Acid (n-C5:0 ACP) → 6 H2O + 6 CO2 + 12 NADP + 6 ACP + heptadecanoyl-ACP (n-C17:0ACP) | cytosol | 2.3.1.179, 2.3.1.41 | HFBJIN_05830 or HFBJIN_20365 | -
rxn27984_c0: MALONYL-ACPDECARBOX-RXN | H+ + Malonyl-acyl-carrierprotein- → CO2 + Acetyl-ACP | cytosol | 2.3.1.179, 2.3.1.41 | HFBJIN_05830 or HFBJIN_20365 | -
rxn05347_c0: Acyl-[acyl-carrier-protein]:malonyl-[acyl-carrier-protein] C-acyltransferase (decarboxylating) | H+ + Malonyl-acyl-carrierprotein- + Acetyl-ACP → CO2 + Acetoacetyl-ACP + ACP | cytosol | 2.3.1.179, 2.3.1.41 | HFBJIN_05810 or HFBJIN_05820 or HFBJIN_05830 or HFBJIN_20365 | -

Genes: HFBJIN_05815, HFBJIN_05820, HFBJIN_05810, HFBJIN_05830, HFBJIN_20365